One subsystem of Path2Models BMID000000142716, a genome-scale metabolic model of Helicobacter pylori Puno120: 38 reactions and 34 genes.
The model assigns no subsystems; reactions are grouped by the KEGG pathway of their KEGG reaction, so a group may be only a fragment of its pathway. Arrows are two-way because the pipeline did not curate directions.

1. ATP:UMP phosphotransferase, EC 2.7.4.14, 2.7.4.22, 2.7.4.25, 2.7.4.4
   UDP + ADP <=> ATP + UMP(2-)  (intracellular)
   Genes: HPPN120_03845

2. Uridine 5'-monophosphate phosphohydrolase, EC 3.1.3.1, 3.1.3.2, 3.1.3.25, 3.1.3.31, 3.1.3.5, 3.1.4.16
   H2O + UMP(2-) <=> uridine + phosphate  (intracellular)
   Genes: HPPN120_04580

3. orotidine-5'-phosphate carboxy-lyase (UMP-forming), EC 4.1.1.23
   H(+) + orotidine 5'-phosphate(3-) <=> CO(2) + UMP(2-)  (intracellular)
   Genes: HPPN120_00025

4. (S)-dihydroorotate:fumarate oxidoreductase, EC 1.3.98.1
   orotate + succinate(2-) <=> (S)-dihydroorotate + fumarate(2-)  (intracellular)
   Genes: HPPN120_02215

5. (S)-dihydroorotate amidohydrolase, EC 3.5.2.3
   H2O + (S)-dihydroorotate <=> H(+) + N-carbamoyl-L-aspartate(2-)  (intracellular)
   Genes: HPPN120_01345 or HPPN120_02860

6. carbamoyl-phosphate:L-aspartate carbamoyltransferase, EC 2.1.3.2
   H(+) + N-carbamoyl-L-aspartate(2-) + phosphate <=> carbamoyl phosphate(2-) + L-aspartate(1-)  (intracellular)
   Genes: HPPN120_01850

7. hydrogen-carbonate:L-glutamine amido-ligase (ADP-forming, carbamate-phosphorylating), EC 6.3.5.5
   H2O + 2 ATP + L-glutamine zwitterion + bicarbonate <=> 2 H(+) + carbamoyl phosphate(2-) + 2 ADP + L-glutamate + phosphate  (intracellular)
   Genes: HPPN120_04525 or HPPN120_06060

8. UTP:L-glutamine amido-ligase (ADP-forming), EC 6.3.4.2
   2 H(+) + CTP(3-) + ADP + L-glutamate + phosphate <=> UTP (3-) + H2O + ATP + L-glutamine zwitterion  (intracellular)
   Genes: HPPN120_01765

9. UTP:RNA uridylyltransferase, EC 2.7.7.48, 2.7.7.52, 2.7.7.6
   diphosphate(3-) + A 3'-phosphopolynucleotide <=> UTP (3-) + A 3'-phosphopolynucleotide  (intracellular)
   Genes: HPPN120_03840 or HPPN120_05855 or HPPN120_06355

10. polyribonucleotide:phosphate uridylyltransferase, EC 2.7.7.8
   UDP + A 3'-phosphopolynucleotide <=> A 3'-phosphopolynucleotide + phosphate  (intracellular)
   Genes: HPPN120_05940

11. CTP:RNA cytidylyltransferase (DNA-directed), EC 2.7.7.48, 2.7.7.6
   A 3'-phosphopolynucleotide + CTP(3-) <=> diphosphate(3-) + A 3'-phosphopolynucleotide  (intracellular)
   Genes: HPPN120_03840 or HPPN120_05855 or HPPN120_06355

12. polyribonucleotide:phosphate cytidylyltransferase, EC 2.7.7.8
   CDP + A 3'-phosphopolynucleotide <=> A 3'-phosphopolynucleotide + phosphate  (intracellular)
   Genes: HPPN120_05940

13. Orotidine-5'-phosphate:diphosphate phospho-alpha-D-ribosyl-transferase, EC 2.4.2.10
   orotate + 5-phosphoribosyl diphosphate <=> diphosphate(3-) + orotidine 5'-phosphate(3-)  (intracellular)
   Genes: HPPN120_06180

14. Deoxycytidine triphosphate:DNA deoxynucleotidyltransferase (DNA-directed), EC 2.7.7.7
   diphosphate(3-) + DNA <=> dCTP(3-) + DNA  (intracellular)
   Genes: HPPN120_02160 or HPPN120_02430 or HPPN120_03540 or HPPN120_06025 or HPPN120_06130 or HPPN120_07135 or HPPN120_07190 or HPPN120_07745

15. ATP:dCDP phosphotransferase, EC 2.7.4.6
   H(+) + ATP + dCDP <=> dCTP(3-) + ADP  (intracellular)
   Genes: HPPN120_01005

16. dCTP aminohydrolase, EC 3.5.4.13, 3.5.4.14
   H(+) + H2O + dCTP(3-) <=> NH4(+) + dUTP(3-)  (intracellular)
   Genes: HPPN120_05240

17. dUTP nucleotidohydrolase, EC 3.6.1.19, 3.6.1.23
   H2O + dUTP(3-) <=> H(+) + diphosphate(3-) + dUMP  (intracellular)
   Genes: HPPN120_04275

18. 5,10-methylenetetrahydrofolate,NADPH:dUMP C-methyltransferase, EC 2.1.1.148
   H(+) + (6R)-5,10-methylenetetrahydrofolate + dUMP + NADPH <=> dTMP + NADP(+) + (6S)-5,6,7,8-tetrahydrofolate  (intracellular)
   Genes: HPPN120_07520

19. ATP:dTMP phosphotransferase, EC 2.7.4.12, 2.7.4.9
   dTDP + ADP <=> dTMP + ATP  (intracellular)
   Genes: HPPN120_07215

20. Thymidylate 5'-phosphohydrolase, EC 3.1.3.35, 3.1.3.5
   H2O + dTMP <=> thymidine + phosphate  (intracellular)
   Genes: HPPN120_04580

21. NADPH:oxidized-thioredoxin oxidoreductase, EC 1.6.4.5, 1.8.1.9
   H(+) + thioredoxin disulfide + NADPH <=> thioredoxin + NADP(+)  (intracellular)
   Genes: HPPN120_04075 or HPPN120_05680

22. 2'-Deoxyuridine 5'-diphosphate:oxidized-thioredoxin 2'-oxidoreductase, EC 1.17.4.1
   thioredoxin + UDP <=> thioredoxin disulfide + H2O + dUDP  (intracellular)
   Genes: HPPN120_03315 or HPPN120_05275

23. ATP:dUDP phosphotransferase, EC 2.7.4.6
   H(+) + ATP + dUDP <=> dUTP(3-) + ADP  (intracellular)
   Genes: HPPN120_01005

24. ATP:dUMP phosphotransferase, EC 2.7.4.14, 2.7.4.22, 2.7.4.25, 2.7.4.4, 2.7.4.9, 2.7.4.-
   dUDP + ADP <=> dUMP + ATP  (intracellular)
   Genes: HPPN120_07215

25. 2'-Deoxycytidine diphosphate:oxidized-thioredoxin 2'-oxidoreductase, EC 1.17.4.1
   thioredoxin + CDP <=> thioredoxin disulfide + H2O + dCDP  (intracellular)
   Genes: HPPN120_03315 or HPPN120_05275

26. deoxythymidine triphosphate:DNA deoxynucleotidyltransferase (DNA-directed), EC 2.7.7.7
   diphosphate(3-) + DNA <=> dTTP(3-) + DNA  (intracellular)
   Genes: HPPN120_02160 or HPPN120_02430 or HPPN120_03540 or HPPN120_06025 or HPPN120_06130 or HPPN120_07135 or HPPN120_07190 or HPPN120_07745

27. ATP:dTDP phosphotransferase, EC 2.7.4.6
   H(+) + dTDP + ATP <=> dTTP(3-) + ADP  (intracellular)
   Genes: HPPN120_01005

28. CTP aminohydrolase, EC 3.5.4.13
   H(+) + H2O + CTP(3-) <=> UTP (3-) + NH4(+)  (intracellular)
   Genes: HPPN120_05240

29. UTP:ammonia ligase (ADP-forming), EC 6.3.4.2
   2 H(+) + CTP(3-) + ADP + phosphate <=> UTP (3-) + NH4(+) + ATP  (intracellular)
   Genes: HPPN120_01765

30. ATP:UDP phosphotransferase, EC 2.7.4.6
   H(+) + UDP + ATP <=> UTP (3-) + ADP  (intracellular)
   Genes: HPPN120_01005

31. (S)-dihydroorotate:quinone oxidoreductase, EC 1.3.5.2
   orotate + a quinol <=> a quinone + (S)-dihydroorotate  (intracellular)
   Genes: HPPN120_02215

32. (S)-dihydroorotate:NAD+ oxidoreductase, EC 1.3.1.14, 1.3.3.2, 1.3.99.11
   H(+) + NADH(2-) + orotate <=> (S)-dihydroorotate + NAD(+)  (intracellular)
   Genes: HPPN120_02215

33. ATP:CDP phosphotransferase, EC 2.7.4.3, 2.7.4.6
   H(+) + CDP + ATP <=> CTP(3-) + ADP  (intracellular)
   Genes: HPPN120_01005

34. Cytidine-5'-monophosphate phosphohydrolase, EC 3.1.3.1, 3.1.3.2, 3.1.3.5
   H2O + CMP <=> cytidine + phosphate  (intracellular)
   Genes: HPPN120_04580

35. 2'-Deoxycytidine 5'-monophosphate phosphohydrolase, EC 3.1.3.-, 3.1.3.5
   H2O + dCMP(2-) <=> 2'-deoxycytidine + phosphate  (intracellular)
   Genes: HPPN120_04580

36. deoxyuridine:orthophosphate 2-deoxy-D-ribosyltransferase, EC 2.4.2.1, 2.4.2.2, 2.4.2.23, 2.4.2.4
   2'-deoxyuridine + phosphate <=> uracil + 2-deoxy-alpha-D-ribose 1-phosphate(2-)  (intracellular)
   Genes: HPPN120_05755

37. 2',3'-Cyclic UMP 3'-nucleotidohydrolase, EC 3.1.4.16
   H2O + 2',3'-cyclic UMP <=> H(+) + 3'-UMP  (intracellular)
   Genes: HPPN120_00540

38. 2',3'-Cyclic CMP 3'-nucleotidohydrolase, EC 3.1.4.16
   H2O + 2',3'-cyclic CMP <=> H(+) + 3'-CMP  (intracellular)
   Genes: HPPN120_00540

Genes: HPPN120_03315, HPPN120_05275, HPPN120_03845, HPPN120_07520, HPPN120_04525, HPPN120_06060, HPPN120_01850, HPPN120_01345, HPPN120_02860, HPPN120_02215, HPPN120_06180, HPPN120_05940, HPPN120_03840, HPPN120_05855, HPPN120_06355, HPPN120_01005, HPPN120_05240, HPPN120_01765, HPPN120_04580, HPPN120_04075, HPPN120_05680, HPPN120_02160, HPPN120_02430, HPPN120_03540, HPPN120_06025, HPPN120_06130, HPPN120_07135, HPPN120_07190, HPPN120_07745, HPPN120_04275, HPPN120_07215, HPPN120_05755, HPPN120_00025, HPPN120_00540

Subsystem: Pyrimidine metabolism